# Cardiolipin Biosynthesis CL(15:1(9Z)/15:1(11Z)/15:1(9Z)/25:1(11Z)) (SMP0011259, PW012117)

Organism: Saccharomyces cerevisiae
Category: Metabolic

## Summary
The biosynthesis of cardiolipin (CL) begins in the endoplasmic reticulum. Glycerone phosphate interacts with an NADPH resulting in the release of NADP and glycerol 3-phosphate. Glycerol 3-phosphate reacts with glycerol-3-phosphate O-acyltransferase resulting in the release of 1-acyl-sn-glycerol 3-phosphate (lysophosphatidic acid or LysoPA). The resulting compound reacts with an acyl-CoA via lysophosphatidate acyltransferase, resulting in the release of a phosphatidic acid (PA or 1,2-diacyl-sn-glycerol 3-phosphate). Phosphatidic acid is transported to the mitochondrial outer membrane. Once in, it gets transported into the mitochondrial inner membrane. The phosphatidic acid reacts with cytidine triphosphate through a phosphatidate cytidyltransferase resulting in the release of a CDP-diacylglycerol (CDP-DG). The resulting compound reacts with a glycerol 3-phosphate through a CDP-diacylglycerol-glycerol-3-phosphate 3-phosphatidyltransferase resulting in the release of cytidine monophosphate and phosphatidylglycerophosphate (PGP). PGP reacts with phosphatidylglycerophosphatase GEP4 resulting in the release of phosphatidylglycerol (PG). PG reacts with a CDP-DG through a cardiolipin synthase resulting in the release of CL and cytidine monophosphate. Cardiolipin remodelling begins with the removal of an acyl chain to form 1-monolysocardiolipin (1-MLCL) via the lipase Cld1p. This is followed by the enzyme Taz1p transferring an acyl chain from a phospholipid (e.g. phosphatidylcholine) to reform cardiolipin.

## Proteins
Glycerol-3-phosphate O-acyltransferase 2 (GPT2, P36148); Glycerol-3-phosphate O-acyltransferase 1 (SCT1, P32784); acyl-CoA:lyso-phospholipid acyltransferase (ALE1, Q08548); Probable 1-acyl-sn-glycerol-3-phosphate acyltransferase (SLC1, P33333); Lipase 4 (TGL4, P36165); Lysophosphatidic acid:oleoyl-CoA acyltransferase 1 (LOA1, Q06508); Lipase 5 (TGL5, Q12043); CDP-diacylglycerol--glycerol-3-phosphate 3-phosphatidyltransferase (PGS1, P25578); Phosphatidate cytidylyltransferase, mitochondrial (TAM41, P53230); Phosphatidylglycerophosphatase GEP4, mitochondrial (GEP4, P38812); Protein UPS1, mitochondrial (UPS1, Q05776); Mitochondrial distribution and morphology protein 34 (MDM34, P53083); Phosphatidate cytidylyltransferase (CDS1, P38221); Mitochondrial distribution and morphology protein 35 (MDM35, O60200); Maintenance of mitochondrial morphology protein 1 (MMM1, P41800); Mitochondrial distribution and morphology protein 10 (MDM10, P18409); Mitochondrial distribution and morphology protein 12 (MDM12, Q92328); Cardiolipin synthase (CMP-forming) (CRD1, Q07560); lipase Cldp1 (CENPK1137D_3078, N1P9W4); transacylase Taz1p (CENPK1137D_1833, N1NWI7)

## Metabolites
(2E)-Hexadecenoyl-CoA; 1-MLCL(0:0/16:0/16:0/16:0); 1-palmitoylglycerol 3-phosphate; 2-MLCL(16:0/16:0/16:0/0:0); CDP-DG(15:1(9Z)/15:1(11Z)); CDP-DG(15:1(9Z)/25:1(11Z)); CL(15:1(9Z)/15:1(11Z)/15:1(9Z)/25:1(11Z)); Coenzyme A; Cytidine monophosphate; Cytidine triphosphate; Glycerol 3-phosphate; Glycerone phosphate; Hydrogen Ion; NADP; NADPH; PA(15:1(9Z)/15:1(11Z)); PG(15:1(9Z)/15:1(11Z)); PGP(15:1(9Z)/15:1(11Z)); Palmityl-CoA; Phosphate; Pyrophosphate; Water

## Reactions and transport
1. Hydrogen Ion + Glycerone phosphate + NADPH => NADP + Glycerol 3-phosphate
2. (2E)-Hexadecenoyl-CoA + Glycerol 3-phosphate => Coenzyme A + 1-palmitoylglycerol 3-phosphate; catalysed by Glycerol-3-phosphate O-acyltransferase (GPT2, SCT1)
3. Palmityl-CoA + 1-palmitoylglycerol 3-phosphate => Coenzyme A + PA(15:1(9Z)/15:1(11Z)); catalysed by oleoyl-CoA: lysophosphatidate acyltransferase (LOA1, ALE1, TGL4, SLC1, TGL5)
4. Transport: PA(15:1(9Z)/15:1(11Z)) [Mitochondrial Outer Membrane] => PA(15:1(9Z)/15:1(11Z)) [Inner Membrane]; transporter: Ups1/Mdm35p heterodimer (UPS1, MDM35)
5. Transport: PA(15:1(9Z)/15:1(11Z)) [Endoplasmic Reticulum] => PA(15:1(9Z)/15:1(11Z)) [Mitochondrial Outer Membrane]; transporter: ERMES COMPLEX (MMM1, MDM12, MDM10, MDM34)
6. PA(15:1(9Z)/15:1(11Z)) + Cytidine triphosphate + Hydrogen Ion => CDP-DG(15:1(9Z)/15:1(11Z)) + Pyrophosphate; catalysed by Phosphatidate cytidylyltransferase (CDS1, TAM41); EC 2.7.7.41
7. CDP-DG(15:1(9Z)/15:1(11Z)) + Glycerol 3-phosphate => Cytidine monophosphate + Hydrogen Ion + PGP(15:1(9Z)/15:1(11Z)); catalysed by CDP-diacylglycerol--glycerol-3-phosphate 3-phosphatidyltransferase (PGS1); EC 2.7.8.5
8. Water + PGP(15:1(9Z)/15:1(11Z)) => PG(15:1(9Z)/15:1(11Z)) + Phosphate; catalysed by Phosphatidylglycerophosphatase GEP4, mitochondrial (GEP4); EC 3.1.3.27
9. PG(15:1(9Z)/15:1(11Z)) + CDP-DG(15:1(9Z)/25:1(11Z)) => Cytidine monophosphate + Hydrogen Ion + CL(15:1(9Z)/15:1(11Z)/15:1(9Z)/25:1(11Z)); catalysed by Cardiolipin synthase (CMP-forming) (CRD1); EC 2.7.8.41
10. CL(15:1(9Z)/15:1(11Z)/15:1(9Z)/25:1(11Z)) => CL(15:1(9Z)/15:1(11Z)/15:1(9Z)/25:1(11Z)) (the change is not specified)
11. CL(15:1(9Z)/15:1(11Z)/15:1(9Z)/25:1(11Z)) => 1-MLCL(0:0/16:0/16:0/16:0); catalysed by lipase Cldp1 (CENPK1137D_3078)
12. 1-MLCL(0:0/16:0/16:0/16:0) => 2-MLCL(16:0/16:0/16:0/0:0)
13. 2-MLCL(16:0/16:0/16:0/0:0) => 2-MLCL(16:0/16:0/16:0/0:0) (the change is not specified)
14. 2-MLCL(16:0/16:0/16:0/0:0) => CL(15:1(9Z)/15:1(11Z)/15:1(9Z)/25:1(11Z)); catalysed by transacylase Taz1p (CENPK1137D_1833)